Citrate cycle (TCA cycle) - Paracoccus sp. AK26
KEGG pathway paak00020
Organism: Paracoccus sp. AK26 (Prokaryotes > Bacteria > Alphaproteobacteria > Paracoccus)
Projected from a reference pathway through KEGG orthologs, so not all of it need apply to this organism.
Class: Metabolism > Carbohydrate metabolism

## Citrate cycle (TCA cycle, Krebs cycle) (module M00009, complete in this genome)
1) Acetyl-CoA + Oxaloacetate <=> Citrate. Citrate + CoA <=> Acetyl-CoA + H2O + Oxaloacetate (R00351, EC 2.3.3.1). Catalysed by citrate synthase: FIU66_12445.
2) Citrate <=> Isocitrate. Citrate <=> cis-Aconitate + H2O (R01325, EC 4.2.1.3). Catalysed by aconitate hydratase: acnA (FIU66_09570), FIU66_16830. Then: Isocitrate <=> cis-Aconitate + H2O (R01900, EC 4.2.1.3). Catalysed by aconitate hydratase: acnA, FIU66_16830. Alternatively: Citrate <=> Isocitrate (R01324, EC 4.2.1.3). Catalysed by aconitate hydratase: acnA, FIU66_16830.
3) Isocitrate => 2-Oxoglutarate. Isocitrate + NADP+ <=> Oxalosuccinate + NADPH + H+ (R01899, EC 1.1.1.42). Catalysed by isocitrate dehydrogenase: FIU66_02865. Then: Oxalosuccinate <=> 2-Oxoglutarate + CO2 (R00268, EC 1.1.1.42). Catalysed by isocitrate dehydrogenase: FIU66_02865. Alternatively: Isocitrate + NADP+ <=> 2-Oxoglutarate + CO2 + NADPH + H+ (R00267, EC 1.1.1.42). Catalysed by isocitrate dehydrogenase: FIU66_02865.
4) 2-Oxoglutarate + Enzyme N6-(lipoyl)lysine => [Dihydrolipoyllysine-residue succinyltransferase] S-succinyldihydrolipoyllysine. 2-Oxoglutarate + Thiamin diphosphate <=> 3-Carboxy-1-hydroxypropyl-ThPP + CO2 (R00621, EC 1.2.4.2). Catalysed by 2-oxoglutarate dehydrogenase E1 component: FIU66_10080. Then: 3-Carboxy-1-hydroxypropyl-ThPP + Enzyme N6-(lipoyl)lysine <=> [Dihydrolipoyllysine-residue succinyltransferase] S-succinyldihydrolipoyllysine + Thiamin diphosphate (R03316, EC 1.2.4.2). Catalysed by 2-oxoglutarate dehydrogenase E1 component: FIU66_10080. Alternatively: 2-Oxoglutarate + Enzyme N6-(lipoyl)lysine <=> [Dihydrolipoyllysine-residue succinyltransferase] S-succinyldihydrolipoyllysine + CO2 (R01700, EC 1.2.4.2). Catalysed by 2-oxoglutarate dehydrogenase E1 component: FIU66_10080.
5) [Dihydrolipoyllysine-residue succinyltransferase] S-succinyldihydrolipoyllysine <=> Succinyl-CoA + Enzyme N6-(dihydrolipoyl)lysine. Succinyl-CoA + Enzyme N6-(dihydrolipoyl)lysine <=> CoA + [Dihydrolipoyllysine-residue succinyltransferase] S-succinyldihydrolipoyllysine (R02570, EC 2.3.1.61). Catalysed by 2-oxoglutarate dehydrogenase E2 component (dihydrolipoamide succinyltransferase): odhB (FIU66_10085), FIU66_17415.
6) Enzyme N6-(dihydrolipoyl)lysine <=> Enzyme N6-(lipoyl)lysine. Enzyme N6-(dihydrolipoyl)lysine + NAD+ <=> Enzyme N6-(lipoyl)lysine + NADH + H+ (R07618, EC 1.8.1.4). Catalysed by dihydrolipoyl dehydrogenase: lpdA (FIU66_10100), lpdA (FIU66_03780), FIU66_07495.
7) Succinyl-CoA <=> Succinate. ATP + Succinate + CoA <=> ADP + Orthophosphate + Succinyl-CoA (R00405, EC 6.2.1.5). Catalysed by succinyl-CoA synthetase alpha subunit: sucD (FIU66_10055); succinyl-CoA synthetase beta subunit: sucC (FIU66_10050).
8) Succinate <=> Fumarate. Quinone + Succinate <=> Hydroquinone + Fumarate (R02164, EC 1.3.5.1). Catalysed by succinate dehydrogenase flavoprotein subunit: FIU66_10000; succinate dehydrogenase iron-sulfur subunit: FIU66_09980; succinate dehydrogenase cytochrome b subunit: sdhC (FIU66_10010); succinate dehydrogenase membrane anchor subunit: FIU66_10005.
9) Fumarate <=> (S)-Malate. (S)-Malate <=> Fumarate + H2O (R01082, EC 4.2.1.2). Catalysed by fumarate hydratase, class II: fumC (FIU66_06015).
10) (S)-Malate <=> Oxaloacetate. (S)-Malate + NAD+ <=> Oxaloacetate + NADH + H+ (R00342, EC 1.1.1.37). Catalysed by malate dehydrogenase: mdh (FIU66_10040).

## Pyruvate oxidation, pyruvate => acetyl-CoA (module M00307, complete in this genome)
1) Pyruvate + Thiamin diphosphate => 2-(alpha-Hydroxyethyl)thiamine diphosphate. Pyruvate + Thiamin diphosphate <=> 2-(alpha-Hydroxyethyl)thiamine diphosphate + CO2 (R00014, EC 1.2.4.1). Catalysed by pyruvate dehydrogenase E1 component subunit alpha: pdhA (FIU66_03290); pyruvate dehydrogenase E1 component subunit beta: FIU66_03285.
2) 2-(alpha-Hydroxyethyl)thiamine diphosphate + Enzyme N6-(lipoyl)lysine <=> [Dihydrolipoyllysine-residue acetyltransferase] S-acetyldihydrolipoyllysine + Thiamin diphosphate (R03270, EC 1.2.4.1). Catalysed by pyruvate dehydrogenase E1 component subunit alpha: pdhA; pyruvate dehydrogenase E1 component subunit beta: FIU66_03285.
3) [Dihydrolipoyllysine-residue acetyltransferase] S-acetyldihydrolipoyllysine <=> Acetyl-CoA + Enzyme N6-(dihydrolipoyl)lysine. Acetyl-CoA + Enzyme N6-(dihydrolipoyl)lysine <=> CoA + [Dihydrolipoyllysine-residue acetyltransferase] S-acetyldihydrolipoyllysine (R02569, EC 2.3.1.12). Catalysed by pyruvate dehydrogenase E2 component (dihydrolipoyllysine-residue acetyltransferase): FIU66_03280.
Alternative to steps 1-3: Pyruvate => Acetyl-CoA. Pyruvate + CoA + NAD+ <=> Acetyl-CoA + CO2 + NADH + H+ (R00209, EC 1.2.1.104). Catalysed by pyruvate dehydrogenase E1 component subunit alpha: pdhA; pyruvate dehydrogenase E1 component subunit beta: FIU66_03285; dihydrolipoyl dehydrogenase: lpdA, FIU66_07495; pyruvate dehydrogenase E2 component (dihydrolipoyllysine-residue acetyltransferase): FIU66_03280.
4) Enzyme N6-(dihydrolipoyl)lysine <=> Enzyme N6-(lipoyl)lysine. Reaction R07618 (lpdA, FIU66_07495), as in step 6 of module M00009.

## Further reactions
Oxaloacetate => Phosphoenolpyruvate. ATP + Oxaloacetate <=> ADP + Phosphoenolpyruvate + CO2 (R00341, EC 4.1.1.49). Catalysed by phosphoenolpyruvate carboxykinase (ATP): FIU66_11200.
Pyruvate => Oxaloacetate. ATP + Pyruvate + HCO3- <=> ADP + Orthophosphate + Oxaloacetate (R00344, EC 6.4.1.1). Catalysed by pyruvate carboxylase: FIU66_08085.

## Modules complete in this genome
Citrate cycle, first carbon oxidation, oxaloacetate => 2-oxoglutarate (M00010)
Citrate cycle, second carbon oxidation, 2-oxoglutarate => oxaloacetate (M00011)
Gluconeogenesis, oxaloacetate => fructose-6P (M00003)
Citrate cycle (TCA cycle, Krebs cycle) (M00009)
Pyruvate oxidation, pyruvate => acetyl-CoA (M00307)
